Cardiolipin Biosynthesis CL(14:0/16:1(11Z)/16:1(11Z)/26:1(9Z)) (PW009076)

Organism: Saccharomyces cerevisiae S288C
Source: YMDB

Proteins
Probable 1-acyl-sn-glycerol-3-phosphate acyltransferase (SLC1, YDL052C, P33333); Glycerol-3-phosphate O-acyltransferase 1 (GPT1, YBL011W, P32784); Glycerol-3-phosphate O-acyltransferase 2 (GPT2, YKR067W, P36148); Lysophospholipid acyltransferase (ALE1, YOR175C, Q08548); CDP-diacylglycerol--glycerol-3-phosphate 3-phosphatidyltransferase (PGS1, YCL004W, P25578); Phosphatidate cytidylyltransferase (CDS1, YBR029C, P38221); Cardiolipin synthase (CRD1, YDL142C, Q07560); Lipase 5 (TGL5, YOR081C, Q12043); Lipase 4 (TGL4, YKR089C, P36165); Phosphatidylglycerophosphatase GEP4, mitochondrial (GEP4, YHR100C, P38812); Taz1p (N1NWI7); Cld1p (N1P9W4); Mitochondrial distribution and morphology protein 35 (MDM35, YKL053C-A, O60200); Mitochondrial distribution and morphology protein 10 (MDM10, YAL010C, P18409); Maintenance of mitochondrial morphology protein 1 (MMM1, YLL006W, P41800); Mitochondrial distribution and morphology protein 34 (MDM34, YGL219C, P53083); Phosphatidate cytidylyltransferase, mitochondrial (TAM41, YGR046W, P53230); Protein UPS1, mitochondrial (UPS1, YLR193C, Q05776); Lysophosphatidic acid:oleoyl-CoA acyltransferase 1 (LOA1, YPR139C, Q06508); Mitochondrial distribution and morphology protein 12 (MDM12, YOL009C, Q92328)

Metabolites
Coenzyme A; Glycerol 3-phosphate; Pyrophosphate; LPA(16:0/0:0); Cytidine triphosphate; Palmityl-CoA; Dihydroxyacetone phosphate; Cytidine monophosphate; NADPH; NADP; hexadec-2-enoyl-CoA; palmitoyl-CoA; hydron; water; phosphate; PA(16:0/16:1(9Z)); CL(14:0/16:1(11Z)/16:1(11Z)/26:1(9Z)); 1-MLCL(0:0/16:0/16:0/16:0); 2-MLCL(16:0/16:0/16:0/0:0); CDP-DG(14:0/16:1(11Z)); CDP-DG(16:1(11Z)/26:1(9Z)); PA(14:0/16:1(11Z)); PGP(14:0/16:1(11Z)); PG(14:0/16:1(11Z)); Glycerone phosphate

Reactions of these enzymes among the pathway's metabolites
1. PA(14:0/16:1(11Z)) + Hydrogen Ion + Cytidine triphosphate => Pyrophosphate + CDP-DG(14:0/16:1(11Z)); enzyme: Phosphatidate cytidylyltransferase (CDS1), Phosphatidate cytidylyltransferase, mitochondrial (TAM41)
2. CDP-DG(14:0/16:1(11Z)) + Glycerol 3-phosphate => PGP(14:0/16:1(11Z)) + Hydrogen Ion + Cytidine monophosphate; enzyme: CDP-diacylglycerol--glycerol-3-phosphate 3-phosphatidyltransferase (PGS1)
3. PGP(14:0/16:1(11Z)) + Water => Phosphate + PG(14:0/16:1(11Z)); enzyme: Phosphatidylglycerophosphatase GEP4, mitochondrial (GEP4)
4. PG(14:0/16:1(11Z)) + CDP-DG(16:1(11Z)/26:1(9Z)) => Cytidine monophosphate + Hydrogen Ion + CL(14:0/16:1(11Z)/16:1(11Z)/26:1(9Z)); enzyme: Cardiolipin synthase (CRD1)
5. CL(14:0/16:1(11Z)/16:1(11Z)/26:1(9Z)) => 1-MLCL(0:0/16:0/16:0/16:0); enzyme: Cld1p (N1P9W4)
6. 2-MLCL(16:0/16:0/16:0/0:0) => CL(14:0/16:1(11Z)/16:1(11Z)/26:1(9Z)); enzyme: Taz1p (N1NWI7)